filtered-Reactions.tbl (DriesClose/Validation-PaRMMoSaHN): D-galacturonate degradation I
Organism: an organism or community that the file does not name
6 reactions and 2 genes.

1. D-glucuronate aldose-ketose-isomerase, EC 5.3.1.12
   Glucuronate <-> D-Fructuronate  (cytosol)
   Genes: EABAIN_08790

2. D-glucuronate aldose-ketose-isomerase, EC 5.3.1.12
   beta-D-Glucuronic acid <-> D-Fructuronate  (cytosol)
   Genes: EABAIN_08790

3. ATP:2-dehydro-3-deoxy-D-gluconate 6-phosphotransferase, EC 2.7.1.178, 2.7.1.45
   ATP + 2-keto-3-deoxygluconate -> H+ + ADP + 2-Keto-3-deoxy-6-phosphogluconate  (cytosol)
   Genes: EABAIN_08785

4. D-Galacturonate aldose-ketose-isomerase, EC 5.3.1.12
   D-Galacturonate <-> D-Tagaturonate  (cytosol)
   Genes: EABAIN_08790

5. D-Galacturonate aldose-ketose-isomerase, EC 5.3.1.12
   galacturonate <-> D-Tagaturonate  (cytosol)
   Genes: EABAIN_08790

6. ATP:2-dehydro-3-deoxy-D-gluconate 6-phosphotransferase, EC 2.7.1.178, 2.7.1.45
   ATP + 2-keto-3-deoxygluconate -> H+ + ADP + 2-Dehydro-3-deoxy-D-galactonate 6-phosphate  (cytosol)
   Genes: EABAIN_08785

Genes: EABAIN_08790, EABAIN_08785